Degradation of aromatic compounds - Paenisporosarcina antarctica
KEGG pathway panc01220
Organism: Paenisporosarcina antarctica (Prokaryotes > Bacteria > Bacilli > Paenisporosarcina)
The steps and any description are KEGG's general ones. This genome's genes are matched to them by orthology.
Class: Pathway map

[Homoprotocatechuate degradation, homoprotocatechuate => 2-oxohept-3-enedioate (module M00533, partly present)]
Step 1: 3,4-Dihydroxyphenylacetate => 2-Hydroxy-5-carboxymethylmuconate semialdehyde. Reaction R03303. No gene is listed for this step.
Step 2: 2-Hydroxy-5-carboxymethylmuconate semialdehyde => 5-Carboxymethyl-2-hydroxymuconate. 2-Hydroxy-5-carboxymethylmuconate semialdehyde + NAD+ + H2O <=> 5-Carboxymethyl-2-hydroxymuconate + NADH + H+ (R04418, EC 1.2.1.60). Catalysed by 5-carboxymethyl-2-hydroxymuconic-semialdehyde dehydrogenase: hpaE (E2636_17245).
Step 3: 5-Carboxymethyl-2-hydroxymuconate <=> 5-Carboxy-2-oxohept-3-enedioate (R04379, EC 5.3.3.10). Catalysed by 5-carboxymethyl-2-hydroxymuconate isomerase: E2636_17200.
Step 4: 5-Carboxy-2-oxohept-3-enedioate => 2-Hydroxyhepta-2,4-dienedioate. 5-Carboxy-2-oxohept-3-enedioate <=> 2-Hydroxyhepta-2,4-dienedioate + CO2 (R04380, EC 4.1.1.68). Catalysed by 5-oxopent-3-ene-1,2,5-tricarboxylate decarboxylase / 2-hydroxyhepta-2,4-diene-1,7-dioate isomerase: E2636_17190, E2636_17195.
Step 5: 2-Hydroxyhepta-2,4-dienedioate => 2-Oxohept-3-enedioate. 2-Oxohept-3-enedioate <=> 2-Hydroxyhepta-2,4-dienedioate (R04134, EC 5.3.3.-). Catalysed by 5-oxopent-3-ene-1,2,5-tricarboxylate decarboxylase / 2-hydroxyhepta-2,4-diene-1,7-dioate isomerase: E2636_17190, E2636_17195.

[Further reactions]
  Catechol => 2-Hydroxymuconate semialdehyde. Catechol + Oxygen <=> 2-Hydroxymuconate semialdehyde (R00816, EC 1.13.11.2). Catalysed by catechol 2,3-dioxygenase: E2636_14660.
  2-Hydroxymuconate <=> gamma-Oxalocrotonate (R03966, EC 5.3.2.6). Catalysed by 4-oxalocrotonate tautomerase: E2636_01475, E2636_13745.
  4-Methylcatechol => 2-Hydroxy-5-methyl-cis,cis-muconic semialdehyde. 4-Methylcatechol + Oxygen <=> 2-Hydroxy-5-methyl-cis,cis-muconic semialdehyde (R05295, EC 1.13.11.2). Catalysed by catechol 2,3-dioxygenase: E2636_14660.
  2-Hydroxy-5-methyl-cis,cis-muconate <=> 2-Oxo-5-methyl-cis-muconate (R05389, EC 5.3.2.6). Catalysed by 4-oxalocrotonate tautomerase: E2636_01475, E2636_13745.
  2-Oxo-2,3-dihydrofuran-5-acetate => 3-Oxoadipate. 2-Oxo-2,3-dihydrofuran-5-acetate + H2O <=> 3-Oxoadipate (R02991, EC 3.1.1.24). Catalysed by 3-oxoadipate enol-lactonase: E2636_13700.
  2,3-Dihydroxytoluene => 2-Hydroxy-6-keto-2,4-heptadienoate. 2,3-Dihydroxytoluene + Oxygen <=> 2-Hydroxy-6-keto-2,4-heptadienoate (R04089, EC 1.13.11.2). Catalysed by catechol 2,3-dioxygenase: E2636_14660.
  4-Hydroxyphenylacetate => 3,4-Dihydroxyphenylacetate. 4-Hydroxyphenylacetate + Oxygen + NADH + H+ <=> 3,4-Dihydroxyphenylacetate + NAD+ + H2O (R02698, EC 1.14.14.9). Catalysed by 4-hydroxyphenylacetate 3-monooxygenase: hpaB (E2636_09660), hpaB (E2636_17240).
  3-Vinylcatechol => 2-Hydroxy-6-oxoocta-2,4,7-trienoate. 3-Vinylcatechol + Oxygen <=> 2-Hydroxy-6-oxoocta-2,4,7-trienoate (R05404, EC 1.13.11.2). Catalysed by catechol 2,3-dioxygenase: E2636_14660.
  1-Hydroxymethylnaphthalene => 1-Naphthaldehyde. 1-Hydroxymethylnaphthalene + NAD+ <=> 1-Naphthaldehyde + NADH + H+ (R06917, EC 1.1.1.1). Catalysed by S-(hydroxymethyl)glutathione dehydrogenase / alcohol dehydrogenase: E2636_17140.
  (2-Naphthyl)methanol => 2-Naphthaldehyde. (2-Naphthyl)methanol + NAD+ <=> 2-Naphthaldehyde + NADH + H+ (R06927, EC 1.1.1.1). Catalysed by S-(hydroxymethyl)glutathione dehydrogenase / alcohol dehydrogenase: E2636_17140.
